Pathway: Glycolysis / Gluconeogenesis - Chlamydia pneumoniae CWL029
KEGG pathway cpn00010
Organism: Chlamydia pneumoniae CWL029 (Prokaryotes > Bacteria > Chlamydiota > Chlamydia)
Derived from the reference map by orthology, which does not show that the pathway is active here.
Class: Metabolism > Carbohydrate metabolism

[Glycolysis, core module involving three-carbon compounds (module M00002, complete in this genome)]
1. Glycerone phosphate <=> D-Glyceraldehyde 3-phosphate. D-Glyceraldehyde 3-phosphate <=> Glycerone phosphate (R01015, EC 5.3.1.1). Catalysed by triosephosphate isomerase (TIM): tpiS (CPn_1063).
2. D-Glyceraldehyde 3-phosphate <=> 3-Phospho-D-glyceroyl phosphate. D-Glyceraldehyde 3-phosphate + Orthophosphate + NAD+ <=> 3-Phospho-D-glyceroyl phosphate + NADH + H+ (R01061, EC 1.2.1.12). Catalysed by glyceraldehyde 3-phosphate dehydrogenase (phosphorylating): gapA (CPn_0624).
3. 3-Phospho-D-glyceroyl phosphate <=> 3-Phospho-D-glycerate. ATP + 3-Phospho-D-glycerate <=> ADP + 3-Phospho-D-glyceroyl phosphate (R01512, EC 2.7.2.3). Catalysed by phosphoglycerate kinase: pgk (CPn_0679).
4. 3-Phospho-D-glycerate <=> 2-Phospho-D-glycerate. 2-Phospho-D-glycerate <=> 3-Phospho-D-glycerate (R01518, EC 5.4.2.11). Catalysed by 2,3-bisphosphoglycerate-dependent phosphoglycerate mutase: pgmA (CPn_0863).
5. 2-Phospho-D-glycerate <=> Phosphoenolpyruvate. 2-Phospho-D-glycerate <=> Phosphoenolpyruvate + H2O (R00658, EC 4.2.1.11). Catalysed by enolase 1/2/3: eno (CPn_0800).
6. Phosphoenolpyruvate => Pyruvate. ATP + Pyruvate <=> ADP + Phosphoenolpyruvate (R00200, EC 2.7.1.40). Catalysed by pyruvate kinase: pyk (CPn_0097).

[Pyruvate oxidation, pyruvate => acetyl-CoA (module M00307, complete in this genome)]
1. Pyruvate + Thiamin diphosphate => 2-(alpha-Hydroxyethyl)thiamine diphosphate. Pyruvate + Thiamin diphosphate <=> 2-(alpha-Hydroxyethyl)thiamine diphosphate + CO2 (R00014, EC 1.2.4.1). Catalysed by pyruvate dehydrogenase E1 component subunit alpha: pdhA (CPn_0304); pyruvate dehydrogenase E1 component subunit beta: pdhB (CPn_0305).
2. 2-(alpha-Hydroxyethyl)thiamine diphosphate + Enzyme N6-(lipoyl)lysine <=> [Dihydrolipoyllysine-residue acetyltransferase] S-acetyldihydrolipoyllysine + Thiamin diphosphate (R03270, EC 1.2.4.1). Catalysed by pyruvate dehydrogenase E1 component subunit alpha: pdhA; pyruvate dehydrogenase E1 component subunit beta: pdhB.
3. [Dihydrolipoyllysine-residue acetyltransferase] S-acetyldihydrolipoyllysine <=> Acetyl-CoA + Enzyme N6-(dihydrolipoyl)lysine. Acetyl-CoA + Enzyme N6-(dihydrolipoyl)lysine <=> CoA + [Dihydrolipoyllysine-residue acetyltransferase] S-acetyldihydrolipoyllysine (R02569, EC 2.3.1.12). Catalysed by pyruvate dehydrogenase E2 component (dihydrolipoyllysine-residue acetyltransferase): pdhC (CPn_0306).
- Alternative to steps 1-3: Pyruvate => Acetyl-CoA. Pyruvate + CoA + NAD+ <=> Acetyl-CoA + CO2 + NADH + H+ (R00209, EC 1.2.1.104). Catalysed by pyruvate dehydrogenase E1 component subunit alpha: pdhA; pyruvate dehydrogenase E1 component subunit beta: pdhB; dihydrolipoyl dehydrogenase: lpdA (CPn_0833); pyruvate dehydrogenase E2 component (dihydrolipoyllysine-residue acetyltransferase): pdhC.
4. Enzyme N6-(dihydrolipoyl)lysine <=> Enzyme N6-(lipoyl)lysine. Enzyme N6-(dihydrolipoyl)lysine + NAD+ <=> Enzyme N6-(lipoyl)lysine + NADH + H+ (R07618, EC 1.8.1.4). Catalysed by dihydrolipoyl dehydrogenase: lpdA.

[Glycolysis (Embden-Meyerhof pathway), glucose => pyruvate (module M00001, partly present)]
1. alpha-D-Glucose => alpha-D-Glucose 6-phosphate. Reaction R01786 or R02189 or R09085. No gene is listed for this step.
2. alpha-D-Glucose 6-phosphate <=> D-Fructose 6-phosphate (R13199, EC 5.3.1.9). Catalysed by glucose-6-phosphate isomerase: pgi (CPn_1025).
3. D-Fructose 6-phosphate => D-Fructose 1,6-bisphosphate. ATP + D-Fructose 6-phosphate <=> ADP + D-Fructose 1,6-bisphosphate (R00756, EC 2.7.1.11). Catalysed by 6-phosphofructokinase 1: pfkA_2 (CPn_0208).
4. D-Fructose 1,6-bisphosphate <=> Glycerone phosphate + D-Glyceraldehyde 3-phosphate (R01068, EC 4.1.2.13). Catalysed by fructose-bisphosphate aldolase, class I: dhnA (CPn_0281).
5. Glycerone phosphate <=> D-Glyceraldehyde 3-phosphate. Reaction R01015 (tpiS), as in step 1 of module M00002.
6. D-Glyceraldehyde 3-phosphate <=> 3-Phospho-D-glyceroyl phosphate. Reaction R01061 (gapA), as in step 2 of module M00002.
7. 3-Phospho-D-glyceroyl phosphate <=> 3-Phospho-D-glycerate. Reaction R01512 (pgk), as in step 3 of module M00002.
8. 3-Phospho-D-glycerate <=> 2-Phospho-D-glycerate. Reaction R01518 (pgmA), as in step 4 of module M00002.
9. 2-Phospho-D-glycerate <=> Phosphoenolpyruvate. Reaction R00658 (eno), as in step 5 of module M00002.
10. Phosphoenolpyruvate => Pyruvate. Reaction R00200 (pyk), as in step 6 of module M00002.

[Gluconeogenesis, oxaloacetate => fructose-6P (module M00003, partly present)]
1. Oxaloacetate => Phosphoenolpyruvate. GTP + Oxaloacetate <=> GDP + Phosphoenolpyruvate + CO2 (R00431, EC 4.1.1.32). Catalysed by phosphoenolpyruvate carboxykinase (GTP): pckA (CPn_0851). Alternatively: ITP + Oxaloacetate <=> IDP + Phosphoenolpyruvate + CO2 (R00726, EC 4.1.1.32). Catalysed by phosphoenolpyruvate carboxykinase (GTP): pckA.
2. Phosphoenolpyruvate <=> 2-Phospho-D-glycerate. Reaction R00658 (eno), as in step 5 of module M00002.
3. 2-Phospho-D-glycerate <=> 3-Phospho-D-glycerate. Reaction R01518 (pgmA), as in step 4 of module M00002.
4. 3-Phospho-D-glycerate <=> 3-Phospho-D-glyceroyl phosphate. Reaction R01512 (pgk), as in step 3 of module M00002.
5. 3-Phospho-D-glyceroyl phosphate <=> D-Glyceraldehyde 3-phosphate. Reaction R01061 (gapA), as in step 2 of module M00002.
6. D-Glyceraldehyde 3-phosphate <=> Glycerone phosphate. Reaction R01015 (tpiS), as in step 1 of module M00002.
7. Glycerone phosphate + D-Glyceraldehyde 3-phosphate <=> D-Fructose 1,6-bisphosphate. Reaction R01068 (dhnA), as in step 4 of module M00001.
8. D-Fructose 1,6-bisphosphate => D-Fructose 6-phosphate. Reaction R00762. No gene is listed for this step.

[Further reactions]
- alpha-D-Glucose 6-phosphate <=> beta-D-Glucose 6-phosphate (R02739, EC 5.3.1.9). Catalysed by glucose-6-phosphate isomerase: pgi.
- alpha-D-Glucose 6-phosphate <=> beta-D-Fructose 6-phosphate (R02740, EC 5.3.1.9). Catalysed by glucose-6-phosphate isomerase: pgi.
- D-Fructose 6-phosphate <=> D-Fructose 1,6-bisphosphate. Diphosphate + D-Fructose 6-phosphate <=> Orthophosphate + D-Fructose 1,6-bisphosphate (R00764, EC 2.7.1.90). Catalysed by diphosphate-dependent phosphofructokinase: pfkA_1 (CPn_0160).

[Modules complete in this genome]
- Glycolysis, core module involving three-carbon compounds (M00002)
- Pyruvate oxidation, pyruvate => acetyl-CoA (M00307)
